Biosynthesis of amino acids - Yersinia rochesterensis
KEGG pathway ykr01230
Organism: Yersinia rochesterensis (Prokaryotes > Bacteria > Enterobacteria > Yersinia)
Projected from a reference pathway through KEGG orthologs, so not all of it need apply to this organism.
Class: Pathway map

## Valine/isoleucine biosynthesis, pyruvate => valine / 2-oxobutanoate => isoleucine (module M00019, complete in this genome)
1) Pyruvate => (S)-2-Acetolactate. (S)-2-Acetolactate + CO2 <=> 2 Pyruvate (R00226, EC 2.2.1.6). Catalysed by acetolactate synthase I/II/III large subunit: ilvB (CH54_1792), ilvB (CH54_2727), ilvB (CH54_392); acetolactate synthase I/III small subunit: ilvN (CH54_1791), CH54_391; acetolactate synthase II small subunit: CH54_2728.
2) (S)-2-Acetolactate <=> 3-Hydroxy-3-methyl-2-oxobutanoic acid (R05071, EC 1.1.1.86). Catalysed by ketol-acid reductoisomerase: ilvC (CH54_2733).
3) 3-Hydroxy-3-methyl-2-oxobutanoic acid => (R)-2,3-Dihydroxy-3-methylbutanoate. (R)-2,3-Dihydroxy-3-methylbutanoate + NADP+ <=> 3-Hydroxy-3-methyl-2-oxobutanoic acid + NADPH + H+ (R04440, EC 1.1.1.86). Catalysed by ketol-acid reductoisomerase: ilvC.
Alternative to steps 2-3: (S)-2-Acetolactate => (R)-2,3-Dihydroxy-3-methylbutanoate. (R)-2,3-Dihydroxy-3-methylbutanoate + NADP+ <=> (S)-2-Acetolactate + NADPH + H+ (R04439, EC 1.1.1.86). Catalysed by ketol-acid reductoisomerase: ilvC.
4) (R)-2,3-Dihydroxy-3-methylbutanoate => 3-Methyl-2-oxobutanoic acid. (R)-2,3-Dihydroxy-3-methylbutanoate <=> 3-Methyl-2-oxobutanoic acid + H2O (R04441, EC 4.2.1.9). Catalysed by dihydroxy-acid dehydratase: ilvD (CH54_2730).
5) 3-Methyl-2-oxobutanoic acid <=> L-Valine. L-Valine + 2-Oxoglutarate <=> 3-Methyl-2-oxobutanoic acid + L-Glutamate (R01214, EC 2.6.1.42). Catalysed by branched-chain amino acid aminotransferase: ilvE (CH54_2729).
6) New starting compound: 2-Oxobutanoate => (S)-2-Aceto-2-hydroxybutanoate. Pyruvate + 2-Oxobutanoate <=> (S)-2-Aceto-2-hydroxybutanoate + CO2 (R08648, EC 2.2.1.6). Catalysed by acetolactate synthase I/II/III large subunit: ilvB; acetolactate synthase I/III small subunit: ilvN, CH54_391; acetolactate synthase II small subunit: CH54_2728.
7) (S)-2-Aceto-2-hydroxybutanoate <=> (R)-3-Hydroxy-3-methyl-2-oxopentanoate (R05069, EC 1.1.1.86). Catalysed by ketol-acid reductoisomerase: ilvC.
8) (R)-3-Hydroxy-3-methyl-2-oxopentanoate => (R)-2,3-Dihydroxy-3-methylpentanoate. (R)-2,3-Dihydroxy-3-methylpentanoate + NADP+ <=> (R)-3-Hydroxy-3-methyl-2-oxopentanoate + NADPH + H+ (R05068, EC 1.1.1.86). Catalysed by ketol-acid reductoisomerase: ilvC.
9) (R)-2,3-Dihydroxy-3-methylpentanoate => (S)-3-Methyl-2-oxopentanoic acid. (R)-2,3-Dihydroxy-3-methylpentanoate <=> (S)-3-Methyl-2-oxopentanoic acid + H2O (R05070, EC 4.2.1.9). Catalysed by dihydroxy-acid dehydratase: ilvD.
10) (S)-3-Methyl-2-oxopentanoic acid <=> L-Isoleucine. L-Isoleucine + 2-Oxoglutarate <=> (S)-3-Methyl-2-oxopentanoic acid + L-Glutamate (R02199, EC 2.6.1.42). Catalysed by branched-chain amino acid aminotransferase: ilvE.

## Lysine biosynthesis, succinyl-DAP pathway, aspartate => lysine (module M00016, complete in this genome)
1) L-Aspartate => 4-Phospho-L-aspartate. ATP + L-Aspartate <=> ADP + 4-Phospho-L-aspartate (R00480, EC 2.7.2.4). Catalysed by aspartate kinase: CH54_2913; bifunctional aspartokinase / homoserine dehydrogenase 1: CH54_1848; bifunctional aspartokinase / homoserine dehydrogenase 2: CH54_2693.
2) 4-Phospho-L-aspartate => L-Aspartate 4-semialdehyde. L-Aspartate 4-semialdehyde + Orthophosphate + NADP+ <=> 4-Phospho-L-aspartate + NADPH + H+ (R02291, EC 1.2.1.11). Catalysed by aspartate-semialdehyde dehydrogenase: asd (CH54_2356).
3) L-Aspartate 4-semialdehyde => (2S,4S)-4-Hydroxy-2,3,4,5-tetrahydrodipicolinate. L-Aspartate 4-semialdehyde + Pyruvate <=> (2S,4S)-4-Hydroxy-2,3,4,5-tetrahydrodipicolinate + H2O (R10147, EC 4.3.3.7). Catalysed by 4-hydroxy-tetrahydrodipicolinate synthase: dapA (CH54_1345).
4) (2S,4S)-4-Hydroxy-2,3,4,5-tetrahydrodipicolinate => 2,3,4,5-Tetrahydrodipicolinate. 2,3,4,5-Tetrahydrodipicolinate + NAD+ + H2O <=> (2S,4S)-4-Hydroxy-2,3,4,5-tetrahydrodipicolinate + NADH + H+ (R04198, EC 1.17.1.8). Catalysed by 4-hydroxy-tetrahydrodipicolinate reductase: dapB (CH54_1828). Alternatively: 2,3,4,5-Tetrahydrodipicolinate + NADP+ + H2O <=> (2S,4S)-4-Hydroxy-2,3,4,5-tetrahydrodipicolinate + NADPH + H+ (R04199, EC 1.17.1.8). Catalysed by 4-hydroxy-tetrahydrodipicolinate reductase: dapB.
5) 2,3,4,5-Tetrahydrodipicolinate => N-Succinyl-2-L-amino-6-oxoheptanedioate. Succinyl-CoA + 2,3,4,5-Tetrahydrodipicolinate + H2O <=> CoA + N-Succinyl-2-L-amino-6-oxoheptanedioate (R04365, EC 2.3.1.117). Catalysed by 2,3,4,5-tetrahydropyridine-2,6-dicarboxylate N-succinyltransferase: dapD (CH54_3517).
6) N-Succinyl-2-L-amino-6-oxoheptanedioate => N-Succinyl-LL-2,6-diaminoheptanedioate. N-Succinyl-LL-2,6-diaminoheptanedioate + 2-Oxoglutarate <=> N-Succinyl-2-L-amino-6-oxoheptanedioate + L-Glutamate (R04475, EC 2.6.1.17). Catalysed by acetylornithine/N-succinyldiaminopimelate aminotransferase: astC (CH54_2286).
7) N-Succinyl-LL-2,6-diaminoheptanedioate => LL-2,6-Diaminoheptanedioate. N-Succinyl-LL-2,6-diaminoheptanedioate + H2O <=> Succinate + LL-2,6-Diaminoheptanedioate (R02734, EC 3.5.1.18). Catalysed by succinyl-diaminopimelate desuccinylase: dapE (CH54_1336).
8) LL-2,6-Diaminoheptanedioate <=> meso-2,6-Diaminoheptanedioate (R02735, EC 5.1.1.7). Catalysed by diaminopimelate epimerase: dapF (CH54_2776).
9) meso-2,6-Diaminoheptanedioate => L-Lysine. meso-2,6-Diaminoheptanedioate <=> L-Lysine + CO2 (R00451, EC 4.1.1.20). Catalysed by diaminopimelate decarboxylase: lysA (CH54_3476).

## Methionine biosynthesis, aspartate => homoserine => methionine (module M00017, complete in this genome)
1) L-Aspartate => 4-Phospho-L-aspartate. Reaction R00480 (CH54_2913, CH54_1848, CH54_2693), as in step 1 of module M00016.
2) 4-Phospho-L-aspartate => L-Aspartate 4-semialdehyde. Reaction R02291 (asd), as in step 2 of module M00016.
3) L-Aspartate 4-semialdehyde => L-Homoserine. L-Homoserine + NAD+ <=> L-Aspartate 4-semialdehyde + NADH + H+ (R01773, EC 1.1.1.3). Catalysed by bifunctional aspartokinase / homoserine dehydrogenase 1: CH54_1848; bifunctional aspartokinase / homoserine dehydrogenase 2: CH54_2693. Alternatively: L-Homoserine + NADP+ <=> L-Aspartate 4-semialdehyde + NADPH + H+ (R01775, EC 1.1.1.3). Catalysed by bifunctional aspartokinase / homoserine dehydrogenase 1: CH54_1848; bifunctional aspartokinase / homoserine dehydrogenase 2: CH54_2693.
4) L-Homoserine => O-Succinyl-L-homoserine. Succinyl-CoA + L-Homoserine <=> CoA + O-Succinyl-L-homoserine (R01777, EC 2.3.1.46). Catalysed by homoserine O-succinyltransferase/O-acetyltransferase: metA (CH54_2904).
5) O-Succinyl-L-homoserine => L-Cystathionine. O-Succinyl-L-homoserine + L-Cysteine <=> L-Cystathionine + Succinate (R03260, EC 2.5.1.48). Catalysed by cystathionine gamma-synthase: metB (CH54_2692).
6) From the product of step 3: L-Homoserine => O-Phospho-L-homoserine. ATP + L-Homoserine <=> ADP + O-Phospho-L-homoserine (R01771, EC 2.7.1.39). Catalysed by homoserine kinase: thrB (CH54_1847).
7) O-Phospho-L-homoserine => L-Cystathionine. Reaction R13363. No gene is listed for this step.
8) L-Cystathionine => L-Homocysteine. L-Cystathionine + H2O <=> L-Homocysteine + Ammonia + Pyruvate (R01286, EC 4.4.1.13). Catalysed by cysteine-S-conjugate beta-lyase: metC (CH54_3138); cysteine-S-conjugate beta-lyase: CH54_448.
9) L-Homocysteine => L-Methionine. 5-Methyltetrahydrofolate + L-Homocysteine <=> Tetrahydrofolate + L-Methionine (R00946, EC 2.1.1.13). Catalysed by 5-methyltetrahydrofolate--homocysteine methyltransferase: metH (CH54_2909). Alternatively: 5-Methyltetrahydropteroyltri-L-glutamate + L-Homocysteine <=> Tetrahydropteroyltri-L-glutamate + L-Methionine (R04405, EC 2.1.1.14). Catalysed by 5-methyltetrahydropteroyltriglutamate--homocysteine methyltransferase: metE (CH54_2833).

## Histidine biosynthesis, PRPP => histidine (module M00026, complete in this genome)
1) 5-Phospho-alpha-D-ribose 1-diphosphate => 1-(5-Phospho-D-ribosyl)-ATP. 1-(5-Phospho-D-ribosyl)-ATP + Diphosphate <=> ATP + 5-Phospho-alpha-D-ribose 1-diphosphate (R01071, EC 2.4.2.17). Catalysed by ATP phosphoribosyltransferase: hisG (CH54_978).
2) 1-(5-Phospho-D-ribosyl)-ATP => Phosphoribosyl-AMP. 1-(5-Phospho-D-ribosyl)-ATP + H2O <=> Phosphoribosyl-AMP + Diphosphate (R04035, EC 3.6.1.31). Catalysed by phosphoribosyl-AMP cyclohydrolase / phosphoribosyl-ATP pyrophosphohydrolase: hisE (CH54_985).
3) Phosphoribosyl-AMP => 5-(5-Phospho-D-ribosylaminoformimino)-1-(5-phosphoribosyl)-imidazole-4-carboxamide. Phosphoribosyl-AMP + H2O <=> 5-(5-Phospho-D-ribosylaminoformimino)-1-(5-phosphoribosyl)-imidazole-4-carboxamide (R04037, EC 3.5.4.19). Catalysed by phosphoribosyl-AMP cyclohydrolase / phosphoribosyl-ATP pyrophosphohydrolase: hisE.
4) 5-(5-Phospho-D-ribosylaminoformimino)-1-(5-phosphoribosyl)-imidazole-4-carboxamide <=> N-(5'-Phospho-D-1'-ribulosylformimino)-5-amino-1-(5''-phospho-D-ribosyl)-4-imidazolecarboxamide (R04640, EC 5.3.1.16). Catalysed by phosphoribosylformimino-5-aminoimidazole carboxamide ribotide isomerase: hisA (CH54_983).
5) N-(5'-Phospho-D-1'-ribulosylformimino)-5-amino-1-(5''-phospho-D-ribosyl)-4-imidazolecarboxamide => D-erythro-1-(Imidazol-4-yl)glycerol 3-phosphate. N-(5'-Phospho-D-1'-ribulosylformimino)-5-amino-1-(5''-phospho-D-ribosyl)-4-imidazolecarboxamide + L-Glutamine <=> D-erythro-1-(Imidazol-4-yl)glycerol 3-phosphate + 1-(5'-Phosphoribosyl)-5-amino-4-imidazolecarboxamide + L-Glutamate (R04558, EC 4.3.2.10). Catalysed by imidazole glycerol-phosphate synthase subunit HisF: hisF (CH54_984); imidazole glycerol-phosphate synthase subunit HisH: hisH (CH54_982).
6) D-erythro-1-(Imidazol-4-yl)glycerol 3-phosphate => 3-(Imidazol-4-yl)-2-oxopropyl phosphate. D-erythro-1-(Imidazol-4-yl)glycerol 3-phosphate <=> 3-(Imidazol-4-yl)-2-oxopropyl phosphate + H2O (R03457, EC 4.2.1.19). Catalysed by imidazoleglycerol-phosphate dehydratase / histidinol-phosphatase: hisB (CH54_981).
7) 3-(Imidazol-4-yl)-2-oxopropyl phosphate => L-Histidinol phosphate. L-Histidinol phosphate + 2-Oxoglutarate <=> 3-(Imidazol-4-yl)-2-oxopropyl phosphate + L-Glutamate (R03243, EC 2.6.1.9). Catalysed by histidinol-phosphate aminotransferase: hisC (CH54_424), hisC (CH54_980).
8) L-Histidinol phosphate => L-Histidinol. L-Histidinol phosphate + H2O <=> L-Histidinol + Orthophosphate (R03013, EC 3.1.3.15). Catalysed by imidazoleglycerol-phosphate dehydratase / histidinol-phosphatase: hisB.
9) L-Histidinol => L-Histidinal. L-Histidinol + NAD+ <=> L-Histidinal + NADH + H+ (R03012, EC 1.1.1.23). Catalysed by histidinol dehydrogenase: hisD (CH54_979).
10) L-Histidinal => L-Histidine. L-Histidinal + H2O + NAD+ <=> L-Histidine + NADH + H+ (R01163, EC 1.1.1.23). Catalysed by histidinol dehydrogenase: hisD.

## Shikimate pathway, phosphoenolpyruvate + erythrose-4P => chorismate (module M00022, complete in this genome)
1) Phosphoenolpyruvate + D-Erythrose 4-phosphate => 2-Dehydro-3-deoxy-D-arabino-heptonate 7-phosphate. Phosphoenolpyruvate + D-Erythrose 4-phosphate + H2O <=> 2-Dehydro-3-deoxy-D-arabino-heptonate 7-phosphate + Orthophosphate (R01826, EC 2.5.1.54). Catalysed by 3-deoxy-7-phosphoheptulonate synthase: CH54_1124, CH54_1607, CH54_277.
2) 2-Dehydro-3-deoxy-D-arabino-heptonate 7-phosphate => 3-Dehydroquinate. 2-Dehydro-3-deoxy-D-arabino-heptonate 7-phosphate <=> 3-Dehydroquinate + Orthophosphate (R03083, EC 4.2.3.4). Catalysed by 3-dehydroquinate synthase: aroB (CH54_2305).
3) 3-Dehydroquinate => 3-Dehydroshikimate. 3-Dehydroquinate <=> 3-Dehydroshikimate + H2O (R03084, EC 4.2.1.10). Catalysed by 3-dehydroquinate dehydratase II: aroQ (CH54_2965).
4) 3-Dehydroshikimate => Shikimate. Shikimate + NADP+ <=> 3-Dehydroshikimate + NADPH + H+ (R02413, EC 1.1.1.25). Catalysed by shikimate dehydrogenase: aroE (CH54_2214), CH54_93.
5) Shikimate => Shikimate 3-phosphate. ATP + Shikimate <=> ADP + Shikimate 3-phosphate (R02412, EC 2.7.1.71). Catalysed by shikimate kinase: CH54_2306, CH54_3636.
6) Shikimate 3-phosphate => 5-O-(1-Carboxyvinyl)-3-phosphoshikimate. Phosphoenolpyruvate + Shikimate 3-phosphate <=> Orthophosphate + 5-O-(1-Carboxyvinyl)-3-phosphoshikimate (R03460, EC 2.5.1.19). Catalysed by 3-phosphoshikimate 1-carboxyvinyltransferase: aroA (CH54_4093).
7) 5-O-(1-Carboxyvinyl)-3-phosphoshikimate => Chorismate. 5-O-(1-Carboxyvinyl)-3-phosphoshikimate <=> Chorismate + Orthophosphate (R01714, EC 4.2.3.5). Catalysed by chorismate synthase: aroC (CH54_3863).

## Tryptophan biosynthesis, chorismate => tryptophan (module M00023, complete in this genome)
1) Chorismate => Anthranilate. Chorismate + Ammonia <=> Anthranilate + Pyruvate + H2O (R00985, EC 4.1.3.27). Catalysed by anthranilate synthase component I: trpE (CH54_525); anthranilate synthase component II: CH54_526. Alternatively: Chorismate + L-Glutamine <=> Anthranilate + Pyruvate + L-Glutamate (R00986, EC 4.1.3.27). Catalysed by anthranilate synthase component I: trpE; anthranilate synthase component II: CH54_526.
2) Anthranilate => N-(5-Phospho-D-ribosyl)anthranilate. N-(5-Phospho-D-ribosyl)anthranilate + Diphosphate <=> Anthranilate + 5-Phospho-alpha-D-ribose 1-diphosphate (R01073, EC 2.4.2.18). Catalysed by anthranilate phosphoribosyltransferase: trpD (CH54_527).
3) N-(5-Phospho-D-ribosyl)anthranilate <=> 1-(2-Carboxyphenylamino)-1-deoxy-D-ribulose 5-phosphate (R03509, EC 5.3.1.24). Catalysed by indole-3-glycerol phosphate synthase / phosphoribosylanthranilate isomerase: CH54_528.
4) 1-(2-Carboxyphenylamino)-1-deoxy-D-ribulose 5-phosphate => Indoleglycerol phosphate. 1-(2-Carboxyphenylamino)-1-deoxy-D-ribulose 5-phosphate <=> Indoleglycerol phosphate + CO2 + H2O (R03508, EC 4.1.1.48). Catalysed by indole-3-glycerol phosphate synthase / phosphoribosylanthranilate isomerase: CH54_528.
5) Indoleglycerol phosphate => L-Tryptophan. L-Serine + Indoleglycerol phosphate <=> L-Tryptophan + D-Glyceraldehyde 3-phosphate + H2O (R02722, EC 4.2.1.20). Catalysed by tryptophan synthase alpha chain: trpA (CH54_530); tryptophan synthase beta chain: trpB (CH54_529).

## Glycolysis, core module involving three-carbon compounds (module M00002, complete in this genome)
1) Glycerone phosphate <=> D-Glyceraldehyde 3-phosphate. D-Glyceraldehyde 3-phosphate <=> Glycerone phosphate (R01015, EC 5.3.1.1). Catalysed by triosephosphate isomerase (TIM): tpiA (CH54_2674).
2) D-Glyceraldehyde 3-phosphate <=> 3-Phospho-D-glyceroyl phosphate. D-Glyceraldehyde 3-phosphate + Orthophosphate + NAD+ <=> 3-Phospho-D-glyceroyl phosphate + NADH + H+ (R01061, EC 1.2.1.12). Catalysed by glyceraldehyde 3-phosphate dehydrogenase (phosphorylating): gap (CH54_127), gap (CH54_577).
3) 3-Phospho-D-glyceroyl phosphate <=> 3-Phospho-D-glycerate. ATP + 3-Phospho-D-glycerate <=> ADP + 3-Phospho-D-glyceroyl phosphate (R01512, EC 2.7.2.3). Catalysed by phosphoglycerate kinase: CH54_3391.
4) 3-Phospho-D-glycerate <=> 2-Phospho-D-glycerate. 2-Phospho-D-glycerate <=> 3-Phospho-D-glycerate (R01518, EC 5.4.2.11, 5.4.2.12). Catalysed by 2,3-bisphosphoglycerate-dependent phosphoglycerate mutase: CH54_1123; 2,3-bisphosphoglycerate-independent phosphoglycerate mutase: gpmI (CH54_2659); 2,3-bisphosphoglycerate-dependent phosphoglycerate mutase: CH54_1851.
5) 2-Phospho-D-glycerate <=> Phosphoenolpyruvate. 2-Phospho-D-glycerate <=> Phosphoenolpyruvate + H2O (R00658, EC 4.2.1.11). Catalysed by enolase 1/2/3: eno (CH54_1707).
6) Phosphoenolpyruvate => Pyruvate. ATP + Pyruvate <=> ADP + Phosphoenolpyruvate (R00200, EC 2.7.1.40). Catalysed by pyruvate kinase: pyk (CH54_291), pyk (CH54_614).

## Ornithine biosynthesis, glutamate => ornithine (module M00028, complete in this genome)
1) L-Glutamate => N-Acetyl-L-glutamate. Acetyl-CoA + L-Glutamate <=> CoA + N-Acetyl-L-glutamate (R00259, EC 2.3.1.1). Catalysed by amino-acid N-acetyltransferase: argA (CH54_3496).
2) N-Acetyl-L-glutamate => N-Acetyl-L-glutamate 5-phosphate. ATP + N-Acetyl-L-glutamate <=> ADP + N-Acetyl-L-glutamate 5-phosphate (R02649, EC 2.7.2.8). Catalysed by acetylglutamate kinase: argB (CH54_2698).
3) N-Acetyl-L-glutamate 5-phosphate => N-Acetyl-L-glutamate 5-semialdehyde. N-Acetyl-L-glutamate 5-semialdehyde + Orthophosphate + NADP+ <=> N-Acetyl-L-glutamate 5-phosphate + NADPH + H+ (R03443, EC 1.2.1.38). Catalysed by N-acetyl-gamma-glutamyl-phosphate reductase: argC (CH54_2697).
4) N-Acetyl-L-glutamate 5-semialdehyde => N-Acetylornithine. N-Acetylornithine + 2-Oxoglutarate <=> N-Acetyl-L-glutamate 5-semialdehyde + L-Glutamate (R02283, EC 2.6.1.11). Catalysed by acetylornithine/N-succinyldiaminopimelate aminotransferase: astC.
5) N-Acetylornithine => L-Ornithine. N-Acetylornithine + H2O <=> Acetate + L-Ornithine (R00669, EC 3.5.1.16). Catalysed by acetylornithine deacetylase: argE (CH54_2696).

## Pentose phosphate pathway, non-oxidative phase, fructose-6P => ribose-5P (module M00007, complete in this genome)
1) D-Fructose 6-phosphate + D-Glyceraldehyde 3-phosphate <=> D-Erythrose 4-phosphate + D-Xylulose 5-phosphate (R01067, EC 2.2.1.1). Catalysed by transketolase: tkt (CH54_3389).
2) D-Erythrose 4-phosphate + D-Fructose 6-phosphate <=> Sedoheptulose 7-phosphate + D-Glyceraldehyde 3-phosphate. Sedoheptulose 7-phosphate + D-Glyceraldehyde 3-phosphate <=> D-Erythrose 4-phosphate + D-Fructose 6-phosphate (R08575, EC 2.2.1.2). Catalysed by transaldolase: tal (CH54_1844).
3) Sedoheptulose 7-phosphate + D-Glyceraldehyde 3-phosphate <=> D-Ribose 5-phosphate + D-Xylulose 5-phosphate (R01641, EC 2.2.1.1). Catalysed by transketolase: tkt.
4) D-Xylulose 5-phosphate <=> D-Ribulose 5-phosphate. D-Ribulose 5-phosphate <=> D-Xylulose 5-phosphate (R01529, EC 5.1.3.1). Catalysed by ribulose-phosphate 3-epimerase: rpe (CH54_2302).
5) D-Ribulose 5-phosphate <=> D-Ribose 5-phosphate. D-Ribose 5-phosphate <=> D-Ribulose 5-phosphate (R01056, EC 5.3.1.6). Catalysed by ribose 5-phosphate isomerase A: rpiA (CH54_3398).

## Serine biosynthesis, glycerate-3P => serine (module M00020, complete in this genome)
1) 3-Phospho-D-glycerate <=> 3-Phosphonooxypyruvate. 3-Phospho-D-glycerate + NAD+ <=> 3-Phosphonooxypyruvate + NADH + H+ (R01513, EC 1.1.1.95). Catalysed by D-3-phosphoglycerate dehydrogenase / 2-oxoglutarate reductase: CH54_3399.
2) 3-Phosphonooxypyruvate <=> O-Phospho-L-serine. O-Phospho-L-serine + 2-Oxoglutarate <=> 3-Phosphonooxypyruvate + L-Glutamate (R04173, EC 2.6.1.52). Catalysed by phosphoserine aminotransferase: serC (CH54_4092).
3) O-Phospho-L-serine => L-Serine. O-Phospho-L-serine + H2O <=> L-Serine + Orthophosphate (R00582, EC 3.1.3.3). Catalysed by phosphoserine phosphatase: serB (CH54_1863).

## Phenylalanine biosynthesis, chorismate => phenylpyruvate => phenylalanine (module M00024, complete in this genome)
1) Chorismate <=> Prephenate (R01715, EC 5.4.99.5). Catalysed by chorismate mutase / prephenate dehydratase: CH54_1605; chorismate mutase / prephenate dehydrogenase: tyrA (CH54_1606).
2) Prephenate => Phenylpyruvate. Prephenate <=> Phenylpyruvate + H2O + CO2 (R01373, EC 4.2.1.51, 4.2.1.91). Catalysed by cyclohexadienyl dehydratase: CH54_1657; chorismate mutase / prephenate dehydratase: CH54_1605.
3) Phenylpyruvate => L-Phenylalanine. L-Phenylalanine + 2-Oxoglutarate <=> Phenylpyruvate + L-Glutamate (R00694, EC 2.6.1.1, 2.6.1.57, 2.6.1.9). Catalysed by aspartate aminotransferase: CH54_4115; histidinol-phosphate aminotransferase: hisC; aromatic-amino-acid transaminase: CH54_2937.

## Tyrosine biosynthesis, chorismate => HPP => tyrosine (module M00025, complete in this genome)
1) Chorismate => Prephenate. Reaction R01715 (CH54_1605, tyrA), as in step 1 of module M00024.
2) Prephenate => 3-(4-Hydroxyphenyl)pyruvate. Prephenate + NAD+ <=> 3-(4-Hydroxyphenyl)pyruvate + CO2 + NADH + H+ (R01728, EC 1.3.1.12). Catalysed by chorismate mutase / prephenate dehydrogenase: tyrA.
3) 3-(4-Hydroxyphenyl)pyruvate => L-Tyrosine. L-Tyrosine + 2-Oxoglutarate <=> 3-(4-Hydroxyphenyl)pyruvate + L-Glutamate (R00734, EC 2.6.1.1, 2.6.1.57, 2.6.1.9). Catalysed by aspartate aminotransferase: CH54_4115; histidinol-phosphate aminotransferase: hisC; aromatic-amino-acid transaminase: CH54_2937.

## Citrate cycle, first carbon oxidation, oxaloacetate => 2-oxoglutarate (module M00010, complete in this genome)
1) Oxaloacetate + Acetyl-CoA => Citrate. Citrate + CoA <=> Acetyl-CoA + H2O + Oxaloacetate (R00351, EC 2.3.3.1). Catalysed by citrate synthase: gltA (CH54_1152).
2) Citrate => Isocitrate. Citrate <=> cis-Aconitate + H2O (R01325, EC 4.2.1.3). Catalysed by aconitate hydratase: acnA (CH54_493); aconitate hydratase 2 / 2-methylisocitrate dehydratase: acnB (CH54_1750). Then: Isocitrate <=> cis-Aconitate + H2O (R01900, EC 4.2.1.3). Catalysed by aconitate hydratase: acnA; aconitate hydratase 2 / 2-methylisocitrate dehydratase: acnB. Alternatively: Citrate <=> Isocitrate (R01324, EC 4.2.1.3). Catalysed by aconitate hydratase: acnA; aconitate hydratase 2 / 2-methylisocitrate dehydratase: acnB.
3) Isocitrate => 2-Oxoglutarate. Isocitrate + NADP+ <=> Oxalosuccinate + NADPH + H+ (R01899, EC 1.1.1.42). Catalysed by isocitrate dehydrogenase: icd (CH54_119). Then: Oxalosuccinate <=> 2-Oxoglutarate + CO2 (R00268, EC 1.1.1.42). Catalysed by isocitrate dehydrogenase: icd. Alternatively: Isocitrate + NADP+ <=> 2-Oxoglutarate + CO2 + NADPH + H+ (R00267, EC 1.1.1.42). Catalysed by isocitrate dehydrogenase: icd.

## Proline biosynthesis, glutamate => proline (module M00015, complete in this genome)
1) L-Glutamate => L-Glutamyl 5-phosphate. ATP + L-Glutamate <=> ADP + L-Glutamyl 5-phosphate (R00239, EC 2.7.2.11). Catalysed by glutamate 5-kinase: proB (CH54_3616).
2) L-Glutamyl 5-phosphate => L-Glutamate 5-semialdehyde. L-Glutamate 5-semialdehyde + Orthophosphate + NADP+ <=> L-Glutamyl 5-phosphate + NADPH + H+ (R03313, EC 1.2.1.41). Catalysed by glutamate-5-semialdehyde dehydrogenase: proA (CH54_3618).
3) L-Glutamate 5-semialdehyde => (S)-1-Pyrroline-5-carboxylate. L-Glutamate 5-semialdehyde <=> (S)-1-Pyrroline-5-carboxylate + H2O (R03314). Non-enzymatic.
4) (S)-1-Pyrroline-5-carboxylate => L-Proline. L-Proline + NADP+ <=> (S)-1-Pyrroline-5-carboxylate + NADPH + H+ (R01251, EC 1.5.1.2). Catalysed by pyrroline-5-carboxylate reductase: proC (CH54_3370).

## Arginine biosynthesis, ornithine => arginine (module M00844, complete in this genome)
1) Carbamoyl phosphate + L-Ornithine => L-Citrulline. Carbamoyl phosphate + L-Ornithine <=> Orthophosphate + L-Citrulline (R01398, EC 2.1.3.3). Catalysed by ornithine carbamoyltransferase: argF (CH54_1936).
2) L-Citrulline + L-Aspartate => N-(L-Arginino)succinate. ATP + L-Citrulline + L-Aspartate <=> AMP + Diphosphate + N-(L-Arginino)succinate (R01954, EC 6.3.4.5). Catalysed by argininosuccinate synthase: argG (CH54_912).
3) N-(L-Arginino)succinate => L-Arginine + Fumarate. N-(L-Arginino)succinate <=> Fumarate + L-Arginine (R01086, EC 4.3.2.1). Catalysed by argininosuccinate lyase: argH (CH54_2699).

## Cysteine biosynthesis, serine => cysteine (module M00021, complete in this genome)
1) L-Serine => O-Acetyl-L-serine. L-Serine + Acetyl-CoA <=> O-Acetyl-L-serine + CoA (R00586, EC 2.3.1.30). Catalysed by serine O-acetyltransferase: cysE (CH54_2664).
2) O-Acetyl-L-serine + Hydrogen sulfide => L-Cysteine. O-Acetyl-L-serine + Hydrogen sulfide <=> L-Cysteine + Acetate (R00897, EC 2.5.1.47). Catalysed by cysteine synthase: cysK (CH54_1294), CH54_3697.

## Cysteine biosynthesis, homocysteine + serine => cysteine (module M00338, complete in this genome)
1) L-Serine + L-Homocysteine => L-Cystathionine. L-Serine + L-Homocysteine <=> L-Cystathionine + H2O (R01290, EC 4.2.1.22). Catalysed by cystathionine beta-synthase: CH54_4034.
2) L-Cystathionine => L-Cysteine. L-Cystathionine + H2O <=> L-Cysteine + Ammonia + 2-Oxobutanoate (R01001, EC 4.4.1.1). Catalysed by cystathionine gamma-lyase: CH54_4033.

## Cysteine biosynthesis, methionine => cysteine (module M00609, partly present)
1) L-Methionine => S-Adenosyl-L-methionine. Orthophosphate + Diphosphate + S-Adenosyl-L-methionine <=> ATP + L-Methionine + H2O (R00177, EC 2.5.1.6). Catalysed by S-adenosylmethionine synthetase: metK (CH54_3385).
2) S-Adenosyl-L-methionine => S-Adenosyl-L-homocysteine. Reaction R10404. No gene is listed for this step.
3) S-Adenosyl-L-homocysteine => S-Ribosyl-L-homocysteine. S-Adenosyl-L-homocysteine + H2O <=> S-Ribosyl-L-homocysteine + Adenine (R00194, EC 3.2.2.9). Catalysed by adenosylhomocysteine nucleosidase: mtnN (CH54_1714).
4) S-Ribosyl-L-homocysteine => L-Homocysteine. S-Ribosyl-L-homocysteine <=> (S)-4,5-Dihydroxypentane-2,3-dione + L-Homocysteine (R01291, EC 4.4.1.21). Catalysed by S-ribosylhomocysteine lyase: CH54_1618.
5) L-Homocysteine => L-Cystathionine. Reaction R10305. No gene is listed for this step.
6) L-Cystathionine => L-Cysteine. Reaction R01001 (CH54_4033), as in step 2 of module M00338.

## Isoleucine biosynthesis, pyruvate => 2-oxobutanoate (module M00535, partly present)
1) Pyruvate => (R)-2-Methylmalate. Reaction R07399. No gene is listed for this step.
2) (R)-2-Methylmalate => 2-Methylmaleate. (R)-2-Methylmalate <=> 2-Methylmaleate + H2O (R03896, EC 4.2.1.35). Catalysed by 3-isopropylmalate/(R)-2-methylmalate dehydratase large subunit: leuC (CH54_1798); 3-isopropylmalate/(R)-2-methylmalate dehydratase small subunit: leuD (CH54_1799).
3) 2-Methylmaleate => D-erythro-3-Methylmalate. 2-Methylmaleate + H2O <=> D-erythro-3-Methylmalate (R03898, EC 4.2.1.35). Catalysed by 3-isopropylmalate/(R)-2-methylmalate dehydratase large subunit: leuC; 3-isopropylmalate/(R)-2-methylmalate dehydratase small subunit: leuD.
4) D-erythro-3-Methylmalate => 2-Oxobutanoate. 2-Oxobutanoate + CO2 + NADH + H+ <=> D-erythro-3-Methylmalate + NAD+ (R00994, EC 1.1.1.85). Catalysed by 3-isopropylmalate dehydrogenase: leuB (CH54_1797).

## Formaldehyde assimilation, ribulose monophosphate pathway (module M00345, partly present)
1) D-Ribulose 5-phosphate + Formaldehyde <=> D-arabino-Hex-3-ulose 6-phosphate. Reaction R05338. No gene is listed for this step.
2) D-arabino-Hex-3-ulose 6-phosphate <=> D-Fructose 6-phosphate. Reaction R05339. No gene is listed for this step.
3) D-Fructose 6-phosphate <=> D-Fructose 1,6-bisphosphate. ATP + D-Fructose 6-phosphate <=> ADP + D-Fructose 1,6-bisphosphate (R00756, EC 2.7.1.11). Catalysed by 6-phosphofructokinase 1: pfkA (CH54_2671).
4) D-Fructose 1,6-bisphosphate <=> D-Glyceraldehyde 3-phosphate. D-Fructose 1,6-bisphosphate <=> Glycerone phosphate + D-Glyceraldehyde 3-phosphate (R01068, EC 4.1.2.13). Catalysed by fructose-bisphosphate aldolase, class II: fbaA (CH54_3392).

## Further reactions
N-Acetyl-L-citrulline => L-Citrulline. N-Acetyl-L-citrulline + H2O <=> Acetate + L-Citrulline (R09107, EC 3.5.1.16). Catalysed by acetylornithine deacetylase: argE.
L-Threonine => 2-Oxobutanoate. L-Threonine <=> 2-Oxobutanoate + Ammonia (R00996, EC 4.3.1.19). Catalysed by threonine dehydratase: CH54_2490, ilvA (CH54_2731).
O-Phospho-L-homoserine => L-Threonine. O-Phospho-L-homoserine + H2O <=> L-Threonine + Orthophosphate (R01466, EC 4.2.3.1). Catalysed by threonine synthase: thrC (CH54_1846).
Prephenate => L-Arogenate. Oxaloacetate + L-Arogenate <=> L-Aspartate + Prephenate (R01731, EC 2.6.1.57). Catalysed by aromatic-amino-acid transaminase: CH54_2937.
L-Arogenate => L-Phenylalanine. L-Arogenate <=> L-Phenylalanine + H2O + CO2 (R00691, EC 4.2.1.51, 4.2.1.91). Catalysed by cyclohexadienyl dehydratase: CH54_1657; chorismate mutase / prephenate dehydratase: CH54_1605.
D-Ribose 5-phosphate => 5-Phospho-alpha-D-ribose 1-diphosphate. ATP + D-Ribose 5-phosphate <=> AMP + 5-Phospho-alpha-D-ribose 1-diphosphate (R01049, EC 2.7.6.1). Catalysed by ribose-phosphate pyrophosphokinase: prs (CH54_659).
3-Methyl-2-oxobutanoic acid => alpha-Isopropylmalate. alpha-Isopropylmalate + CoA <=> Acetyl-CoA + 3-Methyl-2-oxobutanoic acid + H2O (R01213, EC 2.3.3.13). Catalysed by 2-isopropylmalate synthase: leuA (CH54_1796).
alpha-Isopropylmalate => (2R,3S)-3-Isopropylmalate. (2R,3S)-3-Isopropylmalate <=> alpha-Isopropylmalate (R10170, EC 4.2.1.33). Catalysed by 3-isopropylmalate/(R)-2-methylmalate dehydratase large subunit: leuC; 3-isopropylmalate/(R)-2-methylmalate dehydratase small subunit: leuD.
(2R,3S)-3-Isopropylmalate => 4-Methyl-2-oxopentanoate. (2R,3S)-3-Isopropylmalate + NAD+ <=> 4-Methyl-2-oxopentanoate + CO2 + NADH + H+ (R10052, EC 1.1.1.85). Catalysed by 3-isopropylmalate dehydrogenase: leuB.
L-Aspartate <=> Oxaloacetate. L-Aspartate + 2-Oxoglutarate <=> Oxaloacetate + L-Glutamate (R00355, EC 2.6.1.1). Catalysed by aspartate aminotransferase: CH54_4115.
L-Aspartate => L-Asparagine. ATP + L-Aspartate + Ammonia <=> AMP + Diphosphate + L-Asparagine (R00483, EC 6.3.1.1). Catalysed by aspartate--ammonia ligase: asnA (CH54_2538).
L-Aspartate => L-Asparagine. ATP + L-Aspartate + L-Glutamine + H2O <=> AMP + Diphosphate + L-Asparagine + L-Glutamate (R00578, EC 6.3.5.4). Catalysed by asparagine synthase (glutamine-hydrolysing): asnB (CH54_1188).
L-Glutamate => L-Glutamine. ATP + L-Glutamate + Ammonia <=> ADP + Orthophosphate + L-Glutamine (R00253, EC 6.3.1.2). Catalysed by glutamine synthetase: glnA (CH54_2566).
L-Glutamine => L-Glutamate. 2 L-Glutamate + NADP+ <=> L-Glutamine + 2-Oxoglutarate + NADPH + H+ (R00114, EC 1.4.1.13). Catalysed by glutamate synthase (NADPH) large chain: CH54_3035; glutamate synthase (NADPH) small chain: CH54_3034.
L-Threonine <=> Glycine. L-Threonine <=> Glycine + Acetaldehyde (R00751, EC 4.1.2.48). Catalysed by threonine aldolase: CH54_4060.
Glycine <=> L-Serine. 5,10-Methylenetetrahydrofolate + Glycine + H2O <=> Tetrahydrofolate + L-Serine (R00945, EC 2.1.2.1). Catalysed by glycine hydroxymethyltransferase: CH54_1475.
L-Serine => Pyruvate. L-Serine <=> Pyruvate + Ammonia (R00220, EC 4.3.1.17, 4.3.1.19). Catalysed by L-serine dehydratase: CH54_166, CH54_4036; threonine dehydratase: CH54_2490, ilvA.
2-Oxoglutarate <=> L-Glutamate. L-Alanine + 2-Oxoglutarate <=> Pyruvate + L-Glutamate (R00258, EC 2.6.1.2). Catalysed by alanine-synthesizing transaminase: CH54_3923.
(S)-1-Pyrroline-5-carboxylate => L-Proline. L-Proline + NAD+ <=> (S)-1-Pyrroline-5-carboxylate + NADH + H+ (R01248, EC 1.5.1.2). Catalysed by pyrroline-5-carboxylate reductase: proC.
O-Phospho-L-serine => L-Cysteine. O-Phospho-L-serine + Hydrogen sulfide <=> L-Cysteine + Orthophosphate (R07274, EC 2.5.1.47). Catalysed by cysteine synthase: cysK, CH54_3697.
O-Acetyl-L-serine => S-Sulfo-L-cysteine. O-Acetyl-L-serine + Thiosulfate <=> S-Sulfo-L-cysteine + Acetate (R03132, EC 2.5.1.144). Catalysed by S-sulfo-L-cysteine synthase (O-acetyl-L-serine-dependent): cysM (CH54_1300).
L-Histidinol => L-Histidine. L-Histidinol + 2 NAD+ + H2O <=> L-Histidine + 2 NADH + 2 H+ (R01158, EC 1.1.1.23). Catalysed by histidinol dehydrogenase: hisD.
L-Leucine <=> 4-Methyl-2-oxopentanoate. L-Leucine + 2-Oxoglutarate <=> 4-Methyl-2-oxopentanoate + L-Glutamate (R01090, EC 2.6.1.42). Catalysed by branched-chain amino acid aminotransferase: ilvE.

## Modules complete in this genome
Valine/isoleucine biosynthesis, pyruvate => valine / 2-oxobutanoate => isoleucine (M00019)
Serine biosynthesis, glycerate-3P => serine (M00020)
Cysteine biosynthesis, serine => cysteine (M00021)
Shikimate pathway, phosphoenolpyruvate + erythrose-4P => chorismate (M00022)
Tryptophan biosynthesis, chorismate => tryptophan (M00023)
Phenylalanine biosynthesis, chorismate => phenylpyruvate => phenylalanine (M00024)
Tyrosine biosynthesis, chorismate => HPP => tyrosine (M00025)
Histidine biosynthesis, PRPP => histidine (M00026)
Ornithine biosynthesis, glutamate => ornithine (M00028)
Cysteine biosynthesis, homocysteine + serine => cysteine (M00338)
Citrate cycle, first carbon oxidation, oxaloacetate => 2-oxoglutarate (M00010)
Glycolysis, core module involving three-carbon compounds (M00002)
PRPP biosynthesis, ribose-5P => PRPP (M00005)
Pentose phosphate pathway, non-oxidative phase, fructose-6P => ribose-5P (M00007)
Proline biosynthesis, glutamate => proline (M00015)
Lysine biosynthesis, succinyl-DAP pathway, aspartate => lysine (M00016)
Methionine biosynthesis, aspartate => homoserine => methionine (M00017)
Threonine biosynthesis, aspartate => homoserine => threonine (M00018)
Isoleucine biosynthesis, threonine => 2-oxobutanoate => isoleucine (M00570)
Leucine biosynthesis, 2-oxoisovalerate => 2-oxoisocaproate (M00432)
Arginine biosynthesis, ornithine => arginine (M00844)
